Peptide metabolism in Edwardsiella tarda ATCC 23685
Subsystem of AGORA2 Edwardsiella tarda ATCC 23685, a genome-scale metabolic model of Edwardsiella tarda ATCC 23685, version 2.01. It holds 18 reactions and 6 genes.

reaction | equation | compartment | EC | gene rule | PMID
Hydrolysis of L-alanyl-L-aspartate | L-alanyl-L-aspartate + H2O ⇌ L-alanine + L-aspartate | cytosol | 3.4.11.23 | 500638.3.peg.1965 or 500638.3.peg.2230 or 500638.3.peg.2321 or 500638.3.peg.2523 or 500638.3.peg.2736 or 500638.3.peg.738 | -
Hydrolysis of L-alanyl-L-glutamine | L-alanyl-L-glutamine + H2O ⇌ L-alanine + L-glutamine | cytosol | 3.4.11.23 | 500638.3.peg.1965 or 500638.3.peg.2230 or 500638.3.peg.2321 or 500638.3.peg.2523 or 500638.3.peg.2736 or 500638.3.peg.738 | -
Hydrolysis of L-alanyl-L-glutamate | L-alanyl-L-glutamate + H2O ⇌ L-alanine + L-glutamate | cytosol | 3.4.11.23 | 500638.3.peg.1965 or 500638.3.peg.2230 or 500638.3.peg.2321 or 500638.3.peg.2523 or 500638.3.peg.2736 or 500638.3.peg.738 | -
Hydrolysis of L-alanylglycine | L-alanylglycine + H2O ⇌ L-alanine + Glycine | cytosol | 3.4.11.23 | 500638.3.peg.1965 or 500638.3.peg.2230 or 500638.3.peg.2321 or 500638.3.peg.2523 or 500638.3.peg.2736 or 500638.3.peg.738 | -
Hydrolysis of L-alanyl-L-histidine | L-alanyl-L-histidine + H2O ⇌ L-alanine + L-histidine | cytosol | 3.4.11.23 | 500638.3.peg.1965 or 500638.3.peg.2230 or 500638.3.peg.2321 or 500638.3.peg.2523 or 500638.3.peg.2736 or 500638.3.peg.738 | -
Hydrolysis of L-alanyl-L-leucine | L-alanyl-L-leucine + H2O ⇌ L-alanine + L-leucine | cytosol | 3.4.11.23 | 500638.3.peg.1965 or 500638.3.peg.2230 or 500638.3.peg.2321 or 500638.3.peg.2523 or 500638.3.peg.2736 or 500638.3.peg.738 | -
Hydrolysis of L-alanyl-L-threonine | L-alanyl-L-threonine + H2O ⇌ L-alanine + L-threonine | cytosol | 3.4.11.23 | 500638.3.peg.1965 or 500638.3.peg.2230 or 500638.3.peg.2321 or 500638.3.peg.2523 or 500638.3.peg.2736 or 500638.3.peg.738 | -
Hydrolysis of L-methionyl-L-alanine | H2O + L-methionyl-L-alanine ⇌ L-alanine + L-methionine | cytosol | 3.4.11.23 | 500638.3.peg.1965 or 500638.3.peg.2230 or 500638.3.peg.2321 or 500638.3.peg.2523 or 500638.3.peg.2736 or 500638.3.peg.738 | -
Hydrolysis of Glycyl-L-methionine | Glycyl-L-methionine + H2O ⇌ Glycine + L-methionine | cytosol | 3.4.11.23 | 500638.3.peg.1965 or 500638.3.peg.2230 or 500638.3.peg.2321 or 500638.3.peg.2523 or 500638.3.peg.2736 or 500638.3.peg.738 | -
Hydrolysis of Glycyl-L-asparagine | Glycyl-L-asparagine + H2O ⇌ L-asparagine + Glycine | cytosol | 3.4.11.23 | 500638.3.peg.1965 or 500638.3.peg.2230 or 500638.3.peg.2321 or 500638.3.peg.2523 or 500638.3.peg.2736 or 500638.3.peg.738 | -
Hydrolysis of Glycyl-L-aspartate | Glycyl-L-aspartate + H2O ⇌ L-aspartate + Glycine | cytosol | 3.4.11.23 | 500638.3.peg.1965 or 500638.3.peg.2230 or 500638.3.peg.2321 or 500638.3.peg.2523 or 500638.3.peg.2736 or 500638.3.peg.738 | -
Hydrolysis of Glycyl-L-glutamine | Glycyl-L-glutamine + H2O ⇌ L-glutamine + Glycine | cytosol | 3.4.11.23 | 500638.3.peg.1965 or 500638.3.peg.2230 or 500638.3.peg.2321 or 500638.3.peg.2523 or 500638.3.peg.2736 or 500638.3.peg.738 | -
Hydrolysis of Glycyl-L-glutamate | Glycyl-L-glutamate + H2O ⇌ L-glutamate + Glycine | cytosol | 3.4.11.23 | 500638.3.peg.1965 or 500638.3.peg.2230 or 500638.3.peg.2321 or 500638.3.peg.2523 or 500638.3.peg.2736 or 500638.3.peg.738 | -
Hydrolysis of Glycylleucine | Glycylleucine + H2O ⇌ Glycine + L-leucine | cytosol | 3.4.11.2 | 500638.3.peg.1965 or 500638.3.peg.2230 or 500638.3.peg.2321 or 500638.3.peg.2523 or 500638.3.peg.2736 or 500638.3.peg.738 | -
Hydrolysis of Glycylphenylalanine | Glycylphenylalanine + H2O ⇌ Glycine + L-phenylalanine | cytosol | 3.4.11.2 | 500638.3.peg.1965 or 500638.3.peg.2230 or 500638.3.peg.2321 or 500638.3.peg.2523 or 500638.3.peg.2736 or 500638.3.peg.738 | -
Hydrolysis of Prolylglycine | Glycylproline + H2O ⇌ Glycine + L-proline | cytosol | 3.4.13.18 | 500638.3.peg.1965 or 500638.3.peg.2230 or 500638.3.peg.2321 or 500638.3.peg.2523 or 500638.3.peg.2736 or 500638.3.peg.738 | -
Hydrolysis of Glycyl-L-tyrosine | Glycyl-L-tyrosine + H2O ⇌ Glycine + L-tyrosine | cytosol | 3.4.11.23 | 500638.3.peg.1965 or 500638.3.peg.2230 or 500638.3.peg.2321 or 500638.3.peg.2523 or 500638.3.peg.2736 or 500638.3.peg.738 | -
Gly-Cys aminopeptidase | Gly-Cys + H2O → L-cysteine + Glycine | cytosol | - | 500638.3.peg.1965 or 500638.3.peg.2230 or 500638.3.peg.2321 or 500638.3.peg.2523 or 500638.3.peg.2736 or 500638.3.peg.738 | -